Exchange and demand reactions in Enterococcus faecium Aus0085
Subsystem of 1305849.3 (emmamglass/PATHGENN), a genome-scale metabolic model of Enterococcus faecium Aus0085. It holds 43 reactions.

Boundary reactions, extracellular, both ways: L-Tyrosine; L-Lysine; L-Cysteine; Mg; L-Valine; Ca2+; Nicotinamide; Folate; L-Arginine; Fe2+; Mn2+; K+; Co2+; L-Proline; Cl-; L-Histidine; L-Isoleucine; Riboflavin; Cytosine; Thyminose; Pyridoxol; Phosphate; PAN; L-Leucine; L-Glutamate; BIOT; HYXN; L-Tryptophan; Na+; L-Methionine; L-Alanine; L-Asparagine; L-Aspartate; L-Glutamine; Glycine; L-Phenylalanine; L-Serine; L-Threonine; D-Glucose.
Boundary reactions, cytosol, both ways: Sulfite; NH3; Nitrate.
Boundary reactions, cytosol, leaves the system: Biomass.